A KEGG organism pathway
Organism: Arthrobacter sp. ATCC 21022 (Prokaryotes > Bacteria > Actinomycetota > Paenarthrobacter)
Projected from a reference pathway through KEGG orthologs, so not all of it need apply to this organism.
Only part of this genome's gene assignments is listed here.

[Reactions]
* Propanoyl-CoA <=> Propenoyl-CoA. Propanoyl-CoA + Oxygen <=> Propenoyl-CoA + Hydrogen peroxide (R12356, EC 1.3.3.6). Catalysed by acyl-CoA oxidase: AUT26_10570.
* Propenoyl-CoA <=> 3-Hydroxypropionyl-CoA. 3-Hydroxypropionyl-CoA <=> Propenoyl-CoA + H2O (R03045, EC 4.2.1.17). Catalysed by enoyl-CoA hydratase: AUT26_02150.
* 3-Oxopropanoate => Acetyl-CoA. 3-Oxopropanoate + CoA + NAD+ <=> Acetyl-CoA + CO2 + NADH + H+ (R00705, EC 1.2.1.18, 1.2.1.27). Catalysed by malonate-semialdehyde dehydrogenase (acetylating) / methylmalonate-semialdehyde dehydrogenase: AUT26_02135, AUT26_04620.
* 3-Oxopropanoate => Acetyl-CoA. 3-Oxopropanoate + CoA + NADP+ <=> Acetyl-CoA + CO2 + NADPH + H+ (R00706, EC 1.2.1.18). Catalysed by malonate-semialdehyde dehydrogenase (acetylating) / methylmalonate-semialdehyde dehydrogenase: AUT26_02135, AUT26_04620.
* Propanoyl-CoA => (S)-Methylmalonyl-CoA. ATP + Propanoyl-CoA + HCO3- <=> ADP + Orthophosphate + (S)-Methylmalonyl-CoA (R01859, EC 6.4.1.3). Catalysed by acetyl-CoA/propionyl-CoA/long-chain acyl-CoA carboxylase, biotin carboxylase, biotin carboxyl carrier protein: AUT26_00255, AUT26_01520, AUT26_06150; propionyl-CoA/long-chain acyl-CoA carboxylase carboxyl transferase subunit: AUT26_06195.
* Oxaloacetate + Propanoyl-CoA <=> 2-Methylcitrate. 2-Methylcitrate + CoA <=> Propanoyl-CoA + Oxaloacetate + H2O (R00931, EC 2.3.3.5). Catalysed by 2-methylcitrate synthase: AUT26_07285.
* 2-Methylcitrate => (Z)-But-2-ene-1,2,3-tricarboxylate. 2-Methylcitrate <=> (Z)-But-2-ene-1,2,3-tricarboxylate + H2O (R04424, EC 4.2.1.79). Catalysed by 2-methylcitrate dehydratase: AUT26_07295.
* (Z)-But-2-ene-1,2,3-tricarboxylate <=> (2S,3R)-3-Hydroxybutane-1,2,3-tricarboxylate. (2S,3R)-3-Hydroxybutane-1,2,3-tricarboxylate <=> (Z)-But-2-ene-1,2,3-tricarboxylate + H2O (R04425, EC 4.2.1.99). Catalysed by aconitate hydratase A / 2-methylisocitrate dehydratase: acnA (AUT26_07855).
* (2S,3R)-3-Hydroxybutane-1,2,3-tricarboxylate <=> Succinate. (2S,3R)-3-Hydroxybutane-1,2,3-tricarboxylate <=> Pyruvate + Succinate (R00409, EC 4.1.3.30). Catalysed by isocitrate/methylisocitrate lyase: AUT26_03115; methylisocitrate lyase: AUT26_07290.
* Propanoyl-CoA <=> Propionyladenylate. Propionyladenylate + CoA <=> AMP + Propanoyl-CoA (R00926, EC 6.2.1.1). Catalysed by acetyl-CoA synthetase: AUT26_02175, AUT26_08550, AUT26_16085.
* Propionyladenylate <=> Propanoate. ATP + Propanoate <=> Diphosphate + Propionyladenylate (R01354, EC 6.2.1.1). Catalysed by acetyl-CoA synthetase: AUT26_02175, AUT26_08550, AUT26_16085.
* Propanoyl phosphate <=> Propanoyl-CoA. Propanoyl-CoA + Orthophosphate <=> Propanoyl phosphate + CoA (R00921, EC 2.3.1.8). Catalysed by phosphate acetyltransferase: AUT26_09565.
* Thiamin diphosphate + 2-Oxobutanoate => 2-(alpha-Hydroxypropyl)thiamine diphosphate. 2-Oxobutanoate + Thiamin diphosphate <=> 2-(alpha-Hydroxypropyl)thiamine diphosphate + CO2 (R10996, EC 1.2.4.4). Catalysed by 2-oxoisovalerate dehydrogenase E1 component subunit alpha: AUT26_06650, AUT26_12535, AUT26_15340, AUT26_18480; 2-oxoisovalerate dehydrogenase E1 component subunit beta: AUT26_06655, AUT26_12540, AUT26_15335, AUT26_18475.
* 2-(alpha-Hydroxypropyl)thiamine diphosphate + Enzyme N6-(lipoyl)lysine <=> Enzyme N6-(S-propyldihydrolipoyl)lysine + Thiamin diphosphate (R10997, EC 1.2.4.4). Catalysed by 2-oxoisovalerate dehydrogenase E1 component subunit alpha: AUT26_06650, AUT26_12535, AUT26_15340, AUT26_18480; 2-oxoisovalerate dehydrogenase E1 component subunit beta: AUT26_06655, AUT26_12540, AUT26_15335, AUT26_18475.
* Enzyme N6-(S-propyldihydrolipoyl)lysine => Enzyme N6-(dihydrolipoyl)lysine + Propanoyl-CoA. Propanoyl-CoA + Enzyme N6-(dihydrolipoyl)lysine <=> CoA + Enzyme N6-(S-propyldihydrolipoyl)lysine (R10998, EC 2.3.1.168). Catalysed by 2-oxoisovalerate dehydrogenase E2 component (dihydrolipoyl transacylase): AUT26_06660, AUT26_15330, AUT26_18470.
* Enzyme N6-(dihydrolipoyl)lysine => Enzyme N6-(lipoyl)lysine. Enzyme N6-(dihydrolipoyl)lysine + NAD+ <=> Enzyme N6-(lipoyl)lysine + NADH + H+ (R07618, EC 1.8.1.4). Catalysed by dihydrolipoyl dehydrogenase: AUT26_07695.
* Propanoate <=> Propanoyl phosphate. ATP + Propanoate <=> ADP + Propanoyl phosphate (R01353, EC 2.7.2.1). Catalysed by acetate kinase: AUT26_09585.
* 3-Oxopropanoate <=> beta-Alanine. L-Alanine + 3-Oxopropanoate <=> Pyruvate + beta-Alanine (R00907, EC 2.6.1.18). Catalysed by beta-alanine--pyruvate transaminase: AUT26_16555.
* beta-Alanine <=> 3-Oxopropanoate. beta-Alanine + 2-Oxoglutarate <=> 3-Oxopropanoate + L-Glutamate (R00908, EC 2.6.1.19). Catalysed by 4-aminobutyrate aminotransferase / (S)-3-amino-2-methylpropionate transaminase / 5-aminovalerate transaminase: AUT26_15055.
* Acetyl-CoA => Malonyl-CoA. ATP + Acetyl-CoA + HCO3- <=> ADP + Orthophosphate + Malonyl-CoA (R00742, EC 6.4.1.2). Catalysed by acetyl-CoA carboxylase, biotin carboxylase subunit: AUT26_04955; acetyl-CoA carboxylase biotin carboxyl carrier protein: AUT26_04960; acetyl-CoA/propionyl-CoA/long-chain acyl-CoA carboxylase, biotin carboxylase, biotin carboxyl carrier protein: AUT26_00255, AUT26_01520, AUT26_06150.
* (S)-Methylmalonate semialdehyde => Propanoyl-CoA. (S)-Methylmalonate semialdehyde + CoA + NAD+ <=> Propanoyl-CoA + CO2 + NADH + H+ (R00935, EC 1.2.1.27). Catalysed by malonate-semialdehyde dehydrogenase (acetylating) / methylmalonate-semialdehyde dehydrogenase: AUT26_02135, AUT26_04620.
* Succinate <=> Succinyl-CoA. ATP + Succinate + CoA <=> ADP + Orthophosphate + Succinyl-CoA (R00405, EC 6.2.1.5). Catalysed by succinyl-CoA synthetase alpha subunit: AUT26_04595; succinyl-CoA synthetase beta subunit: AUT26_04590.

The pathway described above: Propanoate metabolism - Arthrobacter sp. ATCC 21022
KEGG pathway arz00640
Class: Metabolism > Carbohydrate metabolism

[Modules complete in this genome]
* Methylcitrate cycle (M00982)
